Arginine and proline metabolism in Phocaeicola vulgatus ATCC 8482
Subsystem of . (ModelSEED/MicrobiomeNotebooks), a genome-scale metabolic model of Phocaeicola vulgatus ATCC 8482. It holds 26 reactions and 21 genes.
The model file names no subsystems; reactions are grouped by the subsystem or pathway that their identifiers have in BiGG, VMH, KEGG or MetaCyc, so a group may be only a fragment of its pathway.

reaction | equation | compartment | EC | gene rule | PMID
rxn14372_c0: carbamoyl-phosphate:N2-succinyl-L-ornithine carbamoyltransferase | H+ + Carbamoylphosphate + N2-Succinyl-L-ornithine -> Phosphate + N-Succinyl-L-citrulline | cytosol | 2.1.3.11 | FDDJJK_02895 | -
rxn09188_c0: Proline dehydrogenase | FAD + L-Proline <-> FADH2 + 1-Pyrroline-5-carboxylate | cytosol | 1.5.99.8 | FDDJJK_18575 | -
rxn00931_c0: L-Proline:NADP+ 5-oxidoreductase | NADP + L-Proline <-> NADPH + 2 H+ + 1-Pyrroline-5-carboxylate | cytosol | 1.5.1.2 | FDDJJK_03085 | -
rxn00929_c0: L-Proline:NAD+ 5-oxidoreductase | NAD + L-Proline <-> NADH + 2 H+ + 1-Pyrroline-5-carboxylate | cytosol | 1.5.1.2 | FDDJJK_03085 | -
rxn02275_c0: 4-Guanidinobutanamide amidohydrolase | H2O + 4-Guanidinobutanamide -> NH3 + 4-Guanidinobutanoate | cytosol | 3.5.1.4 | FDDJJK_11690 or FDDJJK_16635 | -
rxn00405_c0: L-arginine carboxy-lyase (agmatine-forming) | L-Arginine + H+ -> CO2 + Agmatine | cytosol | 4.1.1.19 | FDDJJK_06935 | -
rxn01029_c0: Agmatine iminohydrolase | H2O + Agmatine -> NH3 + N-Carbamoylputrescine | cytosol | 3.5.3.12 | FDDJJK_16640 | -
rxn00853_c0: N-Carbamoylputrescine amidohydrolase | H2O + 2 H+ + N-Carbamoylputrescine -> CO2 + NH3 + Putrescine | cytosol | 3.5.1.53 | FDDJJK_16635 | -
rxn00856_c0: putrescine:2-oxoglutarate aminotransferase | 2-Oxoglutarate + Putrescine <-> L-Glutamate + 4-Aminobutanal | cytosol | 2.6.1.29, 2.6.1.82 | FDDJJK_18325 | -
rxn00179_c0: ATP:L-glutamate 5-phosphotransferase | ATP + L-Glutamate -> ADP + L-Glutamyl 5-phosphate | cytosol | 2.7.2.11 | FDDJJK_02905 | -
rxn02373_c0: L-glutamate-5-semialdehyde:NADP+ 5-oxidoreductase (phosphorylating) | NADPH + H+ + L-Glutamyl 5-phosphate -> NADP + Phosphate + L-Glutamate5-semialdehyde | cytosol | 1.2.1.41 | FDDJJK_02900 | -
rxn00467_c0: L-Ornithine:2-oxo-acid aminotransferase | 2-Oxoglutarate + Ornithine <-> L-Glutamate + L-Glutamate5-semialdehyde | cytosol | 2.6.1.13 | FDDJJK_11550 | -
rxn00192_c0: Acetyl-CoA:L-glutamate N-acetyltransferase | Acetyl-CoA + L-Glutamate -> CoA + H+ + N-Acetyl-L-glutamate | cytosol | 2.3.1.1 | FDDJJK_05955 or FDDJJK_07600 or FDDJJK_14255 | -
rxn01917_c0: ATP:N-acetyl-L-glutamate 5-phosphotransferase | ATP + N-Acetyl-L-glutamate <-> ADP + n-acetylglutamyl-phosphate | cytosol | 2.7.2.8 | FDDJJK_06940 | -
rxn02465_c0: N-acetyl-L-glutamate-5-semialdehyde:NADP+ 5-oxidoreductase (phosphrylating) | NADPH + H+ + n-acetylglutamyl-phosphate -> NADP + Phosphate + 2-Acetamido-5-oxopentanoate | cytosol | 1.2.1.38 | FDDJJK_03095 or FDDJJK_03095 | -
rxn00183_c0: L-Glutamate 5-semialdehyde:NAD+ oxidoreductase | H2O + NAD + L-Glutamate5-semialdehyde -> NADH + L-Glutamate + 2 H+ | cytosol | 1.2.1.88, 1.5.1.12 | FDDJJK_18575 | -
rxn02374_c0: L-glutamate 5-semialdehyde dehydratase (spontaneous) | L-Glutamate5-semialdehyde -> H2O + H+ + 1-Pyrroline-5-carboxylate | cytosol | - | - | -
rxn01459_c0: 4-Aminobutyraldehyde:NAD+ oxidoreductase | H2O + NADP + 4-Aminobutanal -> NADPH + 2 H+ + GABA | cytosol | 1.2.1.3 | FDDJJK_09295 | -
rxn01851_c0: 4-aminobutanal:NAD+ 1-oxidoreductase | H2O + NAD + 4-Aminobutanal -> NADH + 2 H+ + GABA | cytosol | 1.2.1.-, 1.2.1.19, 1.2.1.3 | FDDJJK_09295 | -
rxn15947_c0: carboxyspermidine:NADP+ oxidoreductase | NADPH + H+ + Putrescine + L-Aspartate4-semialdehyde <-> H2O + NADP + (2S)-2-amino-5-[(3-aminopropyl)amino]pentanoate | cytosol | 1.5.1.-, 1.5.1.43 | FDDJJK_12240 | -
rxn15949_c0: carboxyspermidine carboxy-lyase (spermidine-forming) | H+ + (2S)-2-amino-5-[(3-aminopropyl)amino]pentanoate -> CO2 + Spermidine | cytosol | 4.1.1.-, 4.1.1.96 | FDDJJK_18240 | -
rxn00394_c0: L-Arginine amidinohydrolase | H2O + L-Arginine -> Ornithine + Urea | cytosol | 3.5.3.1 | FDDJJK_18105 | -
rxn00469_c0: N2-Acetyl-L-ornithine amidohydrolase | H2O + N-Acetylornithine <-> Acetate + Ornithine | cytosol | 3.5.1.14, 3.5.1.16 | FDDJJK_07710 | -
rxn15972_c0: N-acetyl-L-citrulline amidohydrolase | H2O + N-Acetyl-L-citrulline <-> Acetate + Citrulline | cytosol | 3.5.1.16 | FDDJJK_07710 | -
rxn01019_c0: Carbamoyl-phosphate:L-ornithine carbamoyltransferase | Ornithine + Carbamoylphosphate -> Phosphate + H+ + Citrulline | cytosol | 2.1.3.3 | - | -
rxn05129_c0: rxn05129 | Phosphocreatine -> Phosphate + Creatinine | cytosol | - | - | -

Genes: FDDJJK_02905, FDDJJK_05955, FDDJJK_07600, FDDJJK_14255, FDDJJK_02895, FDDJJK_18575, FDDJJK_11690, FDDJJK_16635, FDDJJK_18325, FDDJJK_06935, FDDJJK_06940, FDDJJK_18105, FDDJJK_03085, FDDJJK_07710, FDDJJK_09295, FDDJJK_02900, FDDJJK_11550, FDDJJK_03095, FDDJJK_16640, FDDJJK_18240, FDDJJK_12240